One subsystem of AGORA 1.03 Enterococcus sp. 7L76, a genome-scale metabolic model of Enterococcus sp. 7L76: 6 reactions and 7 genes.

1. L-arabinitol:NADP oxidoreductase
   L-arabinitol + Nicotinamide adenine dinucleotide phosphate <=> L-arabinose + proton + Nicotinamide adenine dinucleotide phosphate - reduced  (cytosol)
   Genes: 657310.3.peg.1725

2. D-mannonate hydrolyase, EC 4.2.1.8
   D-Mannonate => 2-Dehydro-3-deoxy-D-gluconate + Water  (cytosol)
   Genes: 657310.3.peg.2116

3. 2-dehydro-3-deoxygluconokinase, EC 2.7.1.178, 2.7.1.45
   2-Dehydro-3-deoxy-D-gluconate + ATP => 2-Dehydro-3-deoxy-D-gluconate 6-phosphate + ADP + proton  (cytosol)
   Genes: 657310.3.peg.1805

4. L-ribulose-5-phosphate 3-epimerase
   L-Ribulose 5-phosphate <=> L-Xylulose 5-phosphate  (cytosol)
   Genes: 657310.3.peg.2101 or 657310.3.peg.2780

5. L-ribulose-phosphate 4-epimerase, EC 5.1.3.4
   L-Ribulose 5-phosphate <=> D-xylulose 5-phosphate(2-)  (cytosol)
   Genes: 657310.3.peg.2364

6. Rhamnulokinase
   ATP + L-xylulose <=> ADP + proton + L-Xylulose 1-phosphate  (cytosol)
   Genes: 657310.3.peg.1793

Subsystem: Pentose and glucuronate interconversions